Cardiolipin Biosynthesis CL(12:0/13:0/13:0/a-13:0) (SMP0189468)

Organism: Homo sapiens
Category: Metabolite Pathway / Metabolic

Description
Cardiolipin (CL) is an important component of the inner mitochondrial membrane where it constitutes about 20% of the total lipid composition. It is essential for the optimal function of numerous enzymes that are involved in mitochondrial energy metabolism (Wikipedia). Cardiolipin biosynthesis occurs mainly in the mitochondria, but there also exists an alternative synthesis route for CDP-diacylglycerol that takes place in the endoplasmic reticulum. This second route may supplement this pathway. All membrane-localized enzymes are coloured dark green in the image. First, dihydroxyacetone phosphate (or glycerone phosphate) from glycolysis is used by the cytosolic enzyme glycerol-3-phosphate dehydrogenase [NAD(+)] to synthesize sn-glycerol 3-phosphate. Second, the mitochondrial outer membrane enzyme glycerol-3-phosphate acyltransferase esterifies an acyl-group to the sn-1 position of sn-glycerol 3-phosphate to form 1-acyl-sn-glycerol 3-phosphate (lysophosphatidic acid or LPA). Third, the enzyme 1-acyl-sn-glycerol-3-phosphate acyltransferase converts LPA into phosphatidic acid (PA or 1,2-diacyl-sn-glycerol 3-phosphate) by esterifying an acyl-group to the sn-2 position of the glycerol backbone. PA is then transferred to the inner mitochondrial membrane to continue cardiolipin synthesis. Fourth, magnesium-dependent phosphatidate cytidylyltransferase catalyzes the conversion of PA into CDP-diacylglycerol. Fifth, CDP-diacylglycerol--glycerol-3-phosphate 3-phosphatidyltransferase synthesizes phosphatidylglycerophosphate (PGP). Sixth, phosphatidylglycerophosphatase and protein-tyrosine phosphatase dephosphorylates PGP to form phosphatidylglycerol (PG). Last, cardiolipin synthase catalyzes the synthesis of cardiolipin by transferring a phosphatidyl group from a second CDP-diacylglycerol to PG. It requires a divalent metal cation cofactor.

Proteins
Glycerol-3-phosphate dehydrogenase [NAD(+)], cytoplasmic (GPD1, P21695); 1-Acyl-sn-glycerol-3-phosphate acyltransferase epsilon (AGPAT5, Q9NUQ2); Phosphatidate cytidylyltransferase 2 (CDS2, O95674); CDP-diacylglycerol--glycerol-3-phosphate 3-phosphatidyltransferase, mitochondrial (PGS1, Q32NB8); Phosphatidylglycerophosphatase and protein-tyrosine phosphatase 1 (PTPMT1, Q8WUK0); Cardiolipin synthase (CRLS1, Q9UJA2); Glycerol-3-phosphate acyltransferase

Genes in the diagram
GPAM

Metabolites
Coenzyme A; Cytidine monophosphate; Cytidine triphosphate; Dihydroxyacetone phosphate; Glycerol 3-phosphate; Hydrogen Ion; Lauroyl-CoA; LysoPA(12:0/0:0); NAD; NADH; PG(16:0/16:0); Phosphate; Pyrophosphate; Tridecanoyl-CoA; Water

Reactions among these elements
1. Dihydroxyacetone phosphate + NADH => Glycerol 3-phosphate + NAD; enzyme: Glycerol-3-phosphate dehydrogenase [NAD(+)], cytoplasmic (GPD1)
2. Lauroyl-CoA + Glycerol 3-phosphate => Coenzyme A + LysoPA(12:0/0:0); enzyme: Glycerol-3-phosphate acyltransferase (GPAM), glycerol-3-phosphate acyltransferase

References
PMID 16678169, PMID 21173190, PMID 22409430, PMID 16460752, PMID 24549054, PMID 7772607, PMID 14702039, PMID 17974005